A KEGG organism pathway
Organism: Rhodopseudomonas palustris BisB5 (Prokaryotes > Bacteria > Alphaproteobacteria > Rhodopseudomonas) (part 1 of 2)
Projected from a reference pathway through KEGG orthologs, so not all of it need apply to this organism.

Reaction sequence 1
1) CO2 + D-Ribulose 1,5-bisphosphate <=> 3-Phospho-D-glycerate. D-Ribulose 1,5-bisphosphate + CO2 + H2O <=> 2 3-Phospho-D-glycerate (R00024, EC 4.1.1.39). Catalysed by ribulose-bisphosphate carboxylase large chain: RPD_0462, RPD_1054, RPD_1549, RPD_3722; ribulose-bisphosphate carboxylase small chain: RPD_1548, RPD_3721.
2) 3-Phospho-D-glycerate <=> 3-Phospho-D-glyceroyl phosphate. ATP + 3-Phospho-D-glycerate <=> ADP + 3-Phospho-D-glyceroyl phosphate (R01512, EC 2.7.2.3). Catalysed by phosphoglycerate kinase: RPD_4314.
3) 3-Phospho-D-glyceroyl phosphate <=> D-Glyceraldehyde 3-phosphate. D-Glyceraldehyde 3-phosphate + Orthophosphate + NAD+ <=> 3-Phospho-D-glyceroyl phosphate + NADH + H+ (R01061, EC 1.2.1.12). Catalysed by glyceraldehyde 3-phosphate dehydrogenase (phosphorylating): RPD_4313.
4) D-Glyceraldehyde 3-phosphate <=> Glycerone phosphate (R01015, EC 5.3.1.1). Catalysed by triosephosphate isomerase (TIM): RPD_2826.
5) D-Glyceraldehyde 3-phosphate + Glycerone phosphate <=> D-Fructose 1,6-bisphosphate. D-Fructose 1,6-bisphosphate <=> Glycerone phosphate + D-Glyceraldehyde 3-phosphate (R01068, EC 4.1.2.13). Catalysed by fructose-bisphosphate aldolase, class I: RPD_4317; fructose-bisphosphate aldolase, class II: RPD_1053.
6) D-Fructose 1,6-bisphosphate <=> D-Fructose 6-phosphate. D-Fructose 1,6-bisphosphate + H2O <=> D-Fructose 6-phosphate + Orthophosphate (R00762, EC 3.1.3.11). Catalysed by fructose-1,6-bisphosphatase I: RPD_1050; fructose-1,6-bisphosphatase II / sedoheptulose-1,7-bisphosphatase: RPD_2496.
7) D-Fructose 6-phosphate + D-Glyceraldehyde 3-phosphate <=> D-Erythrose 4-phosphate + D-Xylulose 5-phosphate (R01067, EC 2.2.1.1). Catalysed by transketolase: RPD_1052, RPD_4312.
8) D-Erythrose 4-phosphate + Glycerone phosphate <=> Sedoheptulose 1,7-bisphosphate. Sedoheptulose 1,7-bisphosphate <=> Glycerone phosphate + D-Erythrose 4-phosphate (R01829, EC 4.1.2.13). Catalysed by fructose-bisphosphate aldolase, class I: RPD_4317; fructose-bisphosphate aldolase, class II: RPD_1053.
9) From the product of step 7: D-Erythrose 4-phosphate + D-Fructose 6-phosphate <=> Sedoheptulose 7-phosphate + D-Glyceraldehyde 3-phosphate. Sedoheptulose 7-phosphate + D-Glyceraldehyde 3-phosphate <=> D-Erythrose 4-phosphate + D-Fructose 6-phosphate (R08575, EC 2.2.1.2). Catalysed by transaldolase / glucose-6-phosphate isomerase: RPD_3474.
10) From the product of step 8: Sedoheptulose 1,7-bisphosphate <=> Sedoheptulose 7-phosphate. Sedoheptulose 1,7-bisphosphate + H2O <=> Sedoheptulose 7-phosphate + Orthophosphate (R01845, EC 3.1.3.11, 3.1.3.37). Catalysed by fructose-1,6-bisphosphatase II / sedoheptulose-1,7-bisphosphatase: RPD_2496.
11) Sedoheptulose 7-phosphate + D-Glyceraldehyde 3-phosphate <=> D-Ribose 5-phosphate + D-Xylulose 5-phosphate (R01641, EC 2.2.1.1). Catalysed by transketolase: RPD_1052, RPD_4312.
12) D-Ribose 5-phosphate <=> D-Ribulose 5-phosphate (R01056, EC 5.3.1.6). Catalysed by ribose 5-phosphate isomerase A: RPD_2055.
13) From the product of step 11: D-Xylulose 5-phosphate <=> D-Ribulose 5-phosphate. D-Ribulose 5-phosphate <=> D-Xylulose 5-phosphate (R01529, EC 5.1.3.1). Catalysed by ribulose-phosphate 3-epimerase: RPD_1771.
14) D-Ribulose 5-phosphate <=> D-Ribulose 1,5-bisphosphate. ATP + D-Ribulose 5-phosphate <=> ADP + D-Ribulose 1,5-bisphosphate (R01523, EC 2.7.1.19). Catalysed by phosphoribulokinase: RPD_1051.

Reaction sequence 2
1) beta-D-Glucose 6-phosphate <=> D-Glucono-1,5-lactone 6-phosphate. beta-D-Glucose 6-phosphate + NADP+ <=> D-Glucono-1,5-lactone 6-phosphate + NADPH + H+ (R02736, EC 1.1.1.363, 1.1.1.49). Catalysed by glucose-6-phosphate 1-dehydrogenase: RPD_3476. Alternatively: beta-D-Glucose 6-phosphate + NAD+ <=> D-Glucono-1,5-lactone 6-phosphate + NADH + H+ (R10907, EC 1.1.1.363). Catalysed by glucose-6-phosphate 1-dehydrogenase: RPD_3476.
2) D-Glucono-1,5-lactone 6-phosphate <=> 6-Phospho-D-gluconate. D-Glucono-1,5-lactone 6-phosphate + H2O <=> 6-Phospho-D-gluconate (R02035, EC 3.1.1.31). Catalysed by 6-phosphogluconolactonase: RPD_3477.
3) 6-Phospho-D-gluconate <=> D-Ribulose 5-phosphate. 6-Phospho-D-gluconate + NADP+ <=> D-Ribulose 5-phosphate + CO2 + NADPH + H+ (R01528, EC 1.1.1.44). Catalysed by 6-phosphogluconate dehydrogenase: RPD_3475. Alternatively: 6-Phospho-D-gluconate + NAD+ <=> D-Ribulose 5-phosphate + CO2 + NADH + H+ (R10221, EC 1.1.1.343). Catalysed by 6-phosphogluconate dehydrogenase: RPD_3475.
4) D-Ribulose 5-phosphate <=> D-Xylulose 5-phosphate. Reaction R01529 (RPD_1771), as in step 13 of reaction sequence 1.
5) From the product of step 3: D-Ribulose 5-phosphate <=> D-Ribose 5-phosphate. Reaction R01056 (RPD_2055), as in step 12 of reaction sequence 1.
6) D-Ribose 5-phosphate + D-Xylulose 5-phosphate <=> Sedoheptulose 7-phosphate + D-Glyceraldehyde 3-phosphate. Reaction R01641 (RPD_1052, RPD_4312), as in step 11 of reaction sequence 1.
7) Sedoheptulose 7-phosphate + D-Glyceraldehyde 3-phosphate <=> D-Erythrose 4-phosphate + D-Fructose 6-phosphate. Reaction R08575 (RPD_3474), as in step 9 of reaction sequence 1.
8) D-Erythrose 4-phosphate + D-Xylulose 5-phosphate <=> D-Fructose 6-phosphate + D-Glyceraldehyde 3-phosphate. Reaction R01067 (RPD_1052, RPD_4312), as in step 7 of reaction sequence 1.
9) D-Fructose 6-phosphate <=> alpha-D-Glucose 6-phosphate. alpha-D-Glucose 6-phosphate <=> D-Fructose 6-phosphate (R13199, EC 5.3.1.9). Catalysed by transaldolase / glucose-6-phosphate isomerase: RPD_3474.
10) alpha-D-Glucose 6-phosphate <=> beta-D-Glucose 6-phosphate (R02739, EC 5.3.1.9). Catalysed by transaldolase / glucose-6-phosphate isomerase: RPD_3474.

Reaction sequence 3
1) Cyclohexane-1-carboxylate <=> Cyclohexane-1-carbonyl-CoA. Cyclohexane-1-carboxylate + CoA + ATP <=> Cyclohexane-1-carbonyl-CoA + AMP + Diphosphate (R05620, EC 6.2.1.-). Catalysed by cyclohexanecarboxylate-CoA ligase: RPD_1544.
2) Cyclohexane-1-carbonyl-CoA <=> Cyclohex-1-ene-1-carbonyl-CoA. Cyclohexane-1-carbonyl-CoA + Acceptor <=> Cyclohex-1-ene-1-carbonyl-CoA + Reduced acceptor (R05619, EC 1.3.-.-). Catalysed by cyclohexanecarboxyl-CoA dehydrogenase: RPD_1543.
3) Cyclohex-1-ene-1-carbonyl-CoA <=> 2-Hydroxycyclohexane-1-carbonyl-CoA. Cyclohex-1-ene-1-carbonyl-CoA + H2O <=> 2-Hydroxycyclohexane-1-carbonyl-CoA (R05600, EC 4.2.1.-). Catalysed by cyclohex-1-ene-1-carboxyl-CoA hydratase: RPD_1545.
4) 2-Hydroxycyclohexane-1-carbonyl-CoA <=> 2-Oxocyclohexane-1-carbonyl-CoA. 2-Hydroxycyclohexane-1-carbonyl-CoA + NAD+ <=> 2-Oxocyclohexane-1-carbonyl-CoA + NADH + H+ (R05582, EC 1.1.1.-). Catalysed by 2-hydroxycyclohexanecarboxyl-CoA dehydrogenase: RPD_1541.
5) 2-Oxocyclohexane-1-carbonyl-CoA <=> Pimeloyl-CoA. 2-Oxocyclohexane-1-carbonyl-CoA + H2O <=> Pimeloyl-CoA (R05592, EC 3.1.2.-). Catalysed by 2-ketocyclohexanecarboxyl-CoA hydrolase: RPD_1542.

Reaction sequence 4
1) Acetyl-CoA <=> Acetyl phosphate. Acetyl-CoA + Orthophosphate <=> CoA + Acetyl phosphate (R00230, EC 2.3.1.8). Catalysed by phosphate acetyltransferase: RPD_1127.
2) Acetyl phosphate <=> Acetate. ATP + Acetate <=> ADP + Acetyl phosphate (R00315, EC 2.7.2.1). Catalysed by acetate kinase: RPD_1128.

Reaction sequence 5
1) Phosphoenolpyruvate + CO2 <=> Oxaloacetate. Orthophosphate + Oxaloacetate <=> H2O + Phosphoenolpyruvate + CO2 (R00345, EC 4.1.1.31). Catalysed by phosphoenolpyruvate carboxylase: RPD_1876.
2) Oxaloacetate <=> (S)-Malate. (S)-Malate + NAD+ <=> Oxaloacetate + NADH + H+ (R00342, EC 1.1.1.37). Catalysed by malate dehydrogenase: RPD_0535.

Reaction sequence 6
1) (S)-Malate <=> Pyruvate + CO2. (S)-Malate + NADP+ <=> Pyruvate + CO2 + NADPH + H+ (R00216, EC 1.1.1.40). Catalysed by malate dehydrogenase (oxaloacetate-decarboxylating)(NADP+): RPD_2946.
2) Pyruvate <=> Phosphoenolpyruvate. ATP + Pyruvate + Orthophosphate <=> AMP + Phosphoenolpyruvate + Diphosphate (R00206, EC 2.7.9.1). Catalysed by pyruvate, orthophosphate dikinase: RPD_1224.

Reaction sequence 7 (genes listed for only part of it)
1) Acetyl-CoA <=> Pyruvate. 2 Reduced ferredoxin + Acetyl-CoA + CO2 + 2 H+ <=> 2 Oxidized ferredoxin + Pyruvate + CoA (R01196, EC 1.2.7.1, 1.2.7.11). Catalysed by 2-oxoglutarate/2-oxoacid ferredoxin oxidoreductase subunit alpha: RPD_1532, RPD_4011; 2-oxoglutarate/2-oxoacid ferredoxin oxidoreductase subunit beta: RPD_1531, RPD_4010; pyruvate-ferredoxin/flavodoxin oxidoreductase: RPD_0959. Alternatively: Pyruvate + CoA + Oxidized flavodoxin <=> Acetyl-CoA + CO2 + Reduced flavodoxin (R10866, EC 1.2.8.1). Catalysed by pyruvate-ferredoxin/flavodoxin oxidoreductase: RPD_0959.
2) Pyruvate <=> Phosphoenolpyruvate. Reaction R00206 (RPD_1224), as in step 2 of reaction sequence 6.
3) Phosphoenolpyruvate <=> Oxaloacetate. Reaction R00345 (RPD_1876), as in step 1 of reaction sequence 5.
4) Oxaloacetate <=> (S)-Malate. Reaction R00342 (RPD_0535), as in step 2 of reaction sequence 5.
5) (S)-Malate <=> Fumarate. (S)-Malate <=> Fumarate + H2O (R01082, EC 4.2.1.2). Catalysed by fumarate hydratase, class I: RPD_1708; fumarate hydratase, class II: RPD_3360.
6) Fumarate <=> Succinate. Quinone + Succinate <=> Hydroquinone + Fumarate (R02164, EC 1.3.5.1). Catalysed by succinate dehydrogenase flavoprotein subunit: RPD_0479; succinate dehydrogenase iron-sulfur subunit: RPD_0478; succinate dehydrogenase cytochrome b subunit: RPD_0481; succinate dehydrogenase membrane anchor subunit: RPD_0480.
7) Succinate <=> Succinyl-CoA. ATP + Succinate + CoA <=> ADP + Orthophosphate + Succinyl-CoA (R00405, EC 6.2.1.5). Catalysed by succinyl-CoA synthetase alpha subunit: RPD_0539; succinyl-CoA synthetase beta subunit: RPD_0536.
8) Succinyl-CoA <=> 2-Oxoglutarate. 2 Reduced ferredoxin + Succinyl-CoA + CO2 + 2 H+ <=> 2 Oxidized ferredoxin + 2-Oxoglutarate + CoA (R01197, EC 1.2.7.11, 1.2.7.3). Catalysed by 2-oxoglutarate/2-oxoacid ferredoxin oxidoreductase subunit alpha: RPD_1532, RPD_4011; 2-oxoglutarate/2-oxoacid ferredoxin oxidoreductase subunit beta: RPD_1531, RPD_4010; 2-oxoglutarate ferredoxin oxidoreductase subunit gamma: RPD_4009.
9) 2-Oxoglutarate <=> Isocitrate. Isocitrate + NADP+ <=> 2-Oxoglutarate + CO2 + NADPH + H+ (R00267, EC 1.1.1.42). Catalysed by isocitrate dehydrogenase: RPD_1737.
10) Isocitrate <=> cis-Aconitate. Isocitrate <=> cis-Aconitate + H2O (R01900, EC 4.2.1.3). Catalysed by aconitate hydratase: RPD_0525.
11) cis-Aconitate <=> Citrate. Citrate <=> cis-Aconitate + H2O (R01325, EC 4.2.1.3). Catalysed by aconitate hydratase: RPD_0525.
12) Citrate <=> (3S)-Citryl-CoA. Reaction R01322. No gene is listed for this step.
13) (3S)-Citryl-CoA <=> Oxaloacetate + Acetyl-CoA. Reaction R00354. No gene is listed for this step.

Reaction sequence 8
1) Phenylacetic acid <=> Phenylacetyl-CoA. ATP + Phenylacetic acid + CoA <=> AMP + Diphosphate + Phenylacetyl-CoA (R02539, EC 6.2.1.30). Catalysed by phenylacetate-CoA ligase: RPD_1515, RPD_1829, RPD_3222, RPD_4008.
2) Phenylacetyl-CoA <=> 2-(1,2-Epoxy-1,2-dihydrophenyl)acetyl-CoA. Phenylacetyl-CoA + Oxygen + NADPH + H+ <=> 2-(1,2-Epoxy-1,2-dihydrophenyl)acetyl-CoA + H2O + NADP+ (R09838, EC 1.14.13.149). Catalysed by ring-1,2-phenylacetyl-CoA epoxidase subunit PaaA: RPD_1824; ring-1,2-phenylacetyl-CoA epoxidase subunit PaaB: RPD_1825; ring-1,2-phenylacetyl-CoA epoxidase subunit PaaC: RPD_1826; ring-1,2-phenylacetyl-CoA epoxidase subunit PaaD: RPD_1827; ring-1,2-phenylacetyl-CoA epoxidase subunit PaaE: RPD_1828.
3) 2-(1,2-Epoxy-1,2-dihydrophenyl)acetyl-CoA <=> 2-Oxepin-2(3H)-ylideneacetyl-CoA (R09837, EC 5.3.3.18). Catalysed by 2-(1,2-epoxy-1,2-dihydrophenyl)acetyl-CoA isomerase: RPD_0274, RPD_1831, RPD_1862.
4) 2-Oxepin-2(3H)-ylideneacetyl-CoA <=> 3-Oxo-5,6-dehydrosuberyl-CoA semialdehyde. 2-Oxepin-2(3H)-ylideneacetyl-CoA + H2O <=> 3-Oxo-5,6-dehydrosuberyl-CoA semialdehyde (R09836, EC 3.3.2.12). Catalysed by oxepin-CoA hydrolase / 3-oxo-5,6-dehydrosuberyl-CoA semialdehyde dehydrogenase: RPD_1832.
5) 3-Oxo-5,6-dehydrosuberyl-CoA semialdehyde <=> 3-Oxo-5,6-dehydrosuberyl-CoA. 3-Oxo-5,6-dehydrosuberyl-CoA semialdehyde + NADP+ + H2O <=> 3-Oxo-5,6-dehydrosuberyl-CoA + NADPH + H+ (R09820, EC 1.2.1.91). Catalysed by oxepin-CoA hydrolase / 3-oxo-5,6-dehydrosuberyl-CoA semialdehyde dehydrogenase: RPD_1832.
6) 3-Oxo-5,6-dehydrosuberyl-CoA <=> 5-Carboxy-2-pentenoyl-CoA. 3-Oxo-5,6-dehydrosuberyl-CoA + CoA <=> 5-Carboxy-2-pentenoyl-CoA + Acetyl-CoA (R09839, EC 2.3.1.223). Catalysed by 2-(1,2-epoxy-1,2-dihydrophenyl)acetyl-CoA isomerase: RPD_0274, RPD_1831, RPD_1862.
7) 5-Carboxy-2-pentenoyl-CoA <=> (3S)-3-Hydroxyadipyl-CoA. 5-Carboxy-2-pentenoyl-CoA + H2O <=> (3S)-3-Hydroxyadipyl-CoA (R06942, EC 4.2.1.17). Catalysed by enoyl-CoA hydratase: RPD_1908; 3-hydroxyacyl-CoA dehydrogenase / enoyl-CoA hydratase / 3-hydroxybutyryl-CoA epimerase: RPD_0807.
8) (3S)-3-Hydroxyadipyl-CoA <=> 3-Oxoadipyl-CoA. (3S)-3-Hydroxyadipyl-CoA + NAD+ <=> 3-Oxoadipyl-CoA + NADH + H+ (R06941, EC 1.1.1.157, 1.1.1.35). Catalysed by 3-hydroxybutyryl-CoA dehydrogenase: RPD_0932; 3-hydroxyacyl-CoA dehydrogenase / enoyl-CoA hydratase / 3-hydroxybutyryl-CoA epimerase: RPD_0807.
9) 3-Oxoadipyl-CoA <=> Succinyl-CoA. Succinyl-CoA + Acetyl-CoA <=> CoA + 3-Oxoadipyl-CoA (R00829, EC 2.3.1.16, 2.3.1.174). Catalysed by acetyl-CoA acyltransferase: RPD_3551, RPD_3611; 3-oxoadipyl-CoA thiolase: RPD_0320.

Reaction sequence 9 (genes listed for only part of it)
1) Glycine <=> L-Serine. 5,10-Methylenetetrahydrofolate + Glycine + H2O <=> Tetrahydrofolate + L-Serine (R00945, EC 2.1.2.1). Catalysed by glycine hydroxymethyltransferase: RPD_2305, RPD_2671.
2) L-Serine <=> Hydroxypyruvate. L-Serine + Glyoxylate <=> Hydroxypyruvate + Glycine (R00588, EC 2.6.1.45). Catalysed by alanine-glyoxylate transaminase / serine-glyoxylate transaminase / serine-pyruvate transaminase: RPD_0780.
3) Hydroxypyruvate <=> D-Glycerate. D-Glycerate + NAD+ <=> Hydroxypyruvate + NADH + H+ (R01388, EC 1.1.1.26). Catalysed by glyoxylate reductase: RPD_0217.
4) D-Glycerate <=> 2-Phospho-D-glycerate. D-Glycerate + ATP <=> 2-Phospho-D-glycerate + ADP (R08572, EC 2.7.1.165). Catalysed by glycerate 2-kinase: RPD_1897.
5) 2-Phospho-D-glycerate <=> Phosphoenolpyruvate. 2-Phospho-D-glycerate <=> Phosphoenolpyruvate + H2O (R00658, EC 4.2.1.11). Catalysed by enolase 1/2/3: RPD_2816.
6) Phosphoenolpyruvate <=> Oxaloacetate. Reaction R00345 (RPD_1876), as in step 1 of reaction sequence 5.
7) Oxaloacetate <=> (S)-Malate. Reaction R00342 (RPD_0535), as in step 2 of reaction sequence 5.
8) (S)-Malate <=> L-Malyl-CoA. Reaction R01256. No gene is listed for this step.
9) L-Malyl-CoA <=> Glyoxylate. Reaction R00473. No gene is listed for this step.
10) Glyoxylate <=> Glycine. Reaction R00588 (RPD_0780), as in step 2 of reaction sequence 9.

Reaction sequence 10
1) Sulfate <=> Adenylyl sulfate. ATP + Sulfate <=> Diphosphate + Adenylyl sulfate (R00529, EC 2.7.7.4). Catalysed by bifunctional enzyme CysN/CysC: RPD_1153; sulfate adenylyltransferase subunit 2: RPD_1154.
2) Adenylyl sulfate <=> 3'-Phosphoadenylyl sulfate. ATP + Adenylyl sulfate <=> ADP + 3'-Phosphoadenylyl sulfate (R00509, EC 2.7.1.25). Catalysed by bifunctional enzyme CysN/CysC: RPD_1153.
3) 3'-Phosphoadenylyl sulfate <=> Sulfite. Thioredoxin + 3'-Phosphoadenylyl sulfate <=> Thioredoxin disulfide + Sulfite + Adenosine 3',5'-bisphosphate (R02021, EC 1.8.4.8). Catalysed by phosphoadenosine phosphosulfate reductase: RPD_1155.
4) Sulfite <=> Hydrogen sulfide. Hydrogen sulfide + 3 NADP+ + 3 H2O <=> Sulfite + 3 NADPH + 3 H+ (R00858, EC 1.8.1.2). Catalysed by sulfite reductase (NADPH) hemoprotein beta-component: RPD_1381.

Reaction sequence 11 (genes listed for only part of it)
1) S,S-Dimethyl-beta-propiothetin <=> 3-(Methylthio)propanoate. Reaction R10333. No gene is listed for this step.
2) 3-(Methylthio)propanoate <=> 3-(Methylthio)propanoyl-CoA. ATP + 3-(Methylthio)propanoate + CoA <=> AMP + Diphosphate + 3-(Methylthio)propanoyl-CoA (R10820, EC 6.2.1.44). Catalysed by 3-(methylthio)propionyl---CoA ligase: RPD_1267, RPD_2720.
3) 3-(Methylthio)propanoyl-CoA <=> 3-(Methylthio)acryloyl-CoA. 3-(Methylthio)propanoyl-CoA + Acceptor <=> 3-(Methylthio)acryloyl-CoA + Reduced acceptor (R11130, EC 1.3.99.41). Catalysed by 3-(methylsulfanyl)propanoyl-CoA dehydrogenase: RPD_0804, RPD_4298.
4) 3-(Methylthio)acryloyl-CoA <=> Methanethiol + Acetaldehyde. 3-(Methylthio)acryloyl-CoA + 2 H2O <=> Acetaldehyde + Methanethiol + CoA + CO2 (R10936, EC 4.2.1.155). Catalysed by (methylthio)acryloyl-CoA hydratase: RPD_1886.

Further reactions
* Acetyl-CoA <=> Malonyl-CoA. ATP + Acetyl-CoA + HCO3- <=> ADP + Orthophosphate + Malonyl-CoA (R00742, EC 6.4.1.2). Catalysed by acetyl-CoA carboxylase, biotin carboxylase subunit: RPD_2431; acetyl-CoA carboxylase carboxyl transferase subunit alpha: RPD_0297; acetyl-CoA carboxylase carboxyl transferase subunit beta: RPD_0199; acetyl-CoA carboxylase biotin carboxyl carrier protein: RPD_2432.
* 3-Hydroxypropionyl-CoA <=> Propenoyl-CoA. 3-Hydroxypropionyl-CoA <=> Propenoyl-CoA + H2O (R03045, EC 4.2.1.17). Catalysed by enoyl-CoA hydratase: RPD_1908; 3-hydroxyacyl-CoA dehydrogenase / enoyl-CoA hydratase / 3-hydroxybutyryl-CoA epimerase: RPD_0807.
* Propenoyl-CoA <=> Propanoyl-CoA. Propanoyl-CoA + NADP+ <=> Propenoyl-CoA + NADPH + H+ (R00919, EC 1.3.1.-). Catalysed by acrylyl-CoA reductase (NADPH): RPD_1230.
* Propanoyl-CoA <=> (S)-Methylmalonyl-CoA. ATP + Propanoyl-CoA + HCO3- <=> ADP + Orthophosphate + (S)-Methylmalonyl-CoA (R01859, EC 6.4.1.3). Catalysed by propionyl-CoA carboxylase alpha subunit: RPD_3093; propionyl-CoA carboxylase beta subunit: RPD_3122.
* (S)-Methylmalonyl-CoA <=> (R)-Methylmalonyl-CoA. (R)-Methylmalonyl-CoA <=> (S)-Methylmalonyl-CoA (R02765, EC 5.1.99.1). Catalysed by methylmalonyl-CoA/ethylmalonyl-CoA epimerase: RPD_2869.
* (R)-Methylmalonyl-CoA <=> Succinyl-CoA (R00833, EC 5.4.99.2). Catalysed by methylmalonyl-CoA mutase: RPD_1927, RPD_1929.
* 3-Methylfumaryl-CoA <=> (3S)-Citramalyl-CoA. 3-Methylfumaryl-CoA + H2O <=> (3S)-Citramalyl-CoA (R09282, EC 4.2.1.153). Catalysed by 3-methylfumaryl-CoA hydratase: RPD_3697.
* Crotonoyl-CoA <=> (S)-3-Hydroxybutanoyl-CoA. (S)-3-Hydroxybutanoyl-CoA <=> Crotonoyl-CoA + H2O (R03026, EC 4.2.1.17). Catalysed by enoyl-CoA hydratase: RPD_1908; 3-hydroxyacyl-CoA dehydrogenase / enoyl-CoA hydratase / 3-hydroxybutyryl-CoA epimerase: RPD_0807.
* (S)-3-Hydroxybutanoyl-CoA <=> Acetoacetyl-CoA. (S)-3-Hydroxybutanoyl-CoA + NAD+ <=> Acetoacetyl-CoA + NADH + H+ (R01975, EC 1.1.1.35). Catalysed by 3-hydroxyacyl-CoA dehydrogenase / enoyl-CoA hydratase / 3-hydroxybutyryl-CoA epimerase: RPD_0807; 3-hydroxyacyl-CoA dehydrogenase: RPD_3553.
* Acetoacetyl-CoA <=> Acetyl-CoA. 2 Acetyl-CoA <=> CoA + Acetoacetyl-CoA (R00238, EC 2.3.1.16, 2.3.1.9). Catalysed by acetyl-CoA C-acetyltransferase: RPD_0306, RPD_0805, RPD_1858, RPD_3105, RPD_3115, RPD_3306, RPD_3318, RPD_3551, RPD_3611, RPD_3991.
* 2-Hydroxymuconate <=> gamma-Oxalocrotonate (R03966, EC 5.3.2.6). Catalysed by 4-oxalocrotonate tautomerase: RPD_1290.
* 2-Hydroxy-5-methyl-cis,cis-muconate <=> 2-Oxo-5-methyl-cis-muconate (R05389, EC 5.3.2.6). Catalysed by 4-oxalocrotonate tautomerase: RPD_1290.
* Acetoacetyl-CoA <=> (R)-3-Hydroxybutanoyl-CoA. (R)-3-Hydroxybutanoyl-CoA + NADP+ <=> Acetoacetyl-CoA + NADPH + H+ (R01977, EC 1.1.1.36). Catalysed by acetoacetyl-CoA reductase: RPD_0305.
* (2S)-Ethylmalonyl-CoA <=> (2R)-Ethylmalonyl-CoA (R09979, EC 5.1.99.1). Catalysed by methylmalonyl-CoA/ethylmalonyl-CoA epimerase: RPD_2869.
* Oxaloacetate + Acetyl-CoA <=> Citrate. Citrate + CoA <=> Acetyl-CoA + H2O + Oxaloacetate (R00351, EC 2.3.3.1). Catalysed by citrate synthase: RPD_2843.
* Isocitrate <=> Oxalosuccinate. Isocitrate + NADP+ <=> Oxalosuccinate + NADPH + H+ (R01899, EC 1.1.1.42). Catalysed by isocitrate dehydrogenase: RPD_1737.
* Oxalosuccinate <=> 2-Oxoglutarate. Oxalosuccinate <=> 2-Oxoglutarate + CO2 (R00268, EC 1.1.1.42). Catalysed by isocitrate dehydrogenase: RPD_1737.
* 2-Oxoglutarate <=> L-Glutamate. L-Glutamate + NADP+ + H2O <=> 2-Oxoglutarate + Ammonia + NADPH + H+ (R00248, EC 1.4.1.13). Catalysed by glutamate synthase (NADPH) large chain: RPD_0875; glutamate synthase (NADPH) small chain: RPD_0876, RPD_0958.
* 5-Oxopentanoate <=> Glutarate. 5-Oxopentanoate + NAD+ + H2O <=> Glutarate + NADH + H+ (R02401, EC 1.2.1.20). Catalysed by succinate-semialdehyde dehydrogenase / glutarate-semialdehyde dehydrogenase: RPD_0255.
* Glutaryl-CoA <=> Crotonoyl-CoA. Glutaryl-CoA + Electron-transferring flavoprotein <=> Crotonoyl-CoA + Reduced electron-transferring flavoprotein + CO2 (R02488, EC 1.3.8.6). Catalysed by glutaryl-CoA dehydrogenase: RPD_1264.
* D-Lysine <=> 6-Amino-2-oxohexanoate (R13034). Catalysed by D-lysine oxidase: RPD_1816.
* trans-Cinnamate <=> cis-3-(3-Carboxyethenyl)-3,5-cyclohexadiene-1,2-diol. trans-Cinnamate + Oxygen + NADH + H+ <=> cis-3-(3-Carboxyethenyl)-3,5-cyclohexadiene-1,2-diol + NAD+ (R06783, EC 1.14.12.19). Catalysed by 3-phenylpropionate/trans-cinnamate dioxygenase ferredoxin reductase component: RPD_1802.
* trans-3-Hydroxycinnamate <=> trans-2,3-Dihydroxycinnamate. trans-3-Hydroxycinnamate + Oxygen + NADH + H+ <=> trans-2,3-Dihydroxycinnamate + H2O + NAD+ (R06787, EC 1.14.13.127). Catalysed by 3-(3-hydroxy-phenyl)propionate hydroxylase: RPD_1015.
* Acetate <=> Acetyl-CoA. ATP + Acetate + CoA <=> AMP + Diphosphate + Acetyl-CoA (R00235, EC 6.2.1.1). Catalysed by acetyl-CoA synthetase: RPD_0474, RPD_3103, RPD_3298, RPD_3984.
* 10-Formyltetrahydrofolate <=> 5,10-Methenyltetrahydrofolate. 5,10-Methenyltetrahydrofolate + H2O <=> 10-Formyltetrahydrofolate + H+ (R01655, EC 3.5.4.9). Catalysed by methylenetetrahydrofolate dehydrogenase (NADP+) / methenyltetrahydrofolate cyclohydrolase: RPD_0694.
* 5,10-Methenyltetrahydrofolate <=> 5,10-Methylenetetrahydrofolate. 5,10-Methylenetetrahydrofolate + NADP+ <=> 5,10-Methenyltetrahydrofolate + NADPH (R01220, EC 1.5.1.5). Catalysed by methylenetetrahydrofolate dehydrogenase (NADP+) / methenyltetrahydrofolate cyclohydrolase: RPD_0694.
* 5,10-Methylenetetrahydrofolate <=> 5-Methyltetrahydrofolate. 5-Methyltetrahydrofolate + NAD+ <=> 5,10-Methylenetetrahydrofolate + NADH + H+ (R07168, EC 1.5.1.54). Catalysed by methylenetetrahydrofolate reductase (NADH): RPD_3540.
* (2R)-3-Sulfolactate <=> 3-Sulfopyruvate. (2R)-3-Sulfolactate + NAD+ <=> 3-Sulfopyruvate + NADH + H+ (R07136, EC 1.1.1.37). Catalysed by malate dehydrogenase: RPD_0535.
* L-Aspartate <=> 4-Phospho-L-aspartate. ATP + L-Aspartate <=> ADP + 4-Phospho-L-aspartate (R00480, EC 2.7.2.4). Catalysed by aspartate kinase: RPD_0099.
* 4-Phospho-L-aspartate <=> L-Aspartate 4-semialdehyde. L-Aspartate 4-semialdehyde + Orthophosphate + NADP+ <=> 4-Phospho-L-aspartate + NADPH + H+ (R02291, EC 1.2.1.11). Catalysed by aspartate-semialdehyde dehydrogenase: RPD_0493.
* 2-Hydroxy-5-carboxymethylmuconate semialdehyde <=> 5-Carboxymethyl-2-hydroxymuconate. 2-Hydroxy-5-carboxymethylmuconate semialdehyde + NAD+ + H2O <=> 5-Carboxymethyl-2-hydroxymuconate + NADH + H+ (R04418, EC 1.1.1.312, 1.2.1.60). Catalysed by 5-carboxymethyl-2-hydroxymuconic-semialdehyde dehydrogenase: RPD_3591; 2-hydroxy-4-carboxymuconate semialdehyde hemiacetal dehydrogenase: RPD_0981.
* 5-Carboxymethyl-2-hydroxymuconate <=> 5-Carboxy-2-oxohept-3-enedioate (R04379, EC 5.3.3.10). Catalysed by 5-carboxymethyl-2-hydroxymuconate isomerase: RPD_3590.
* 3-Oxopropanoate <=> Acetyl-CoA. 3-Oxopropanoate + CoA + NAD+ <=> Acetyl-CoA + CO2 + NADH + H+ (R00705, EC 1.2.1.18, 1.2.1.27). Catalysed by malonate-semialdehyde dehydrogenase (acetylating) / methylmalonate-semialdehyde dehydrogenase: RPD_3302.
* 3-Oxopropanoate <=> Acetyl-CoA. 3-Oxopropanoate + CoA + NADP+ <=> Acetyl-CoA + CO2 + NADPH + H+ (R00706, EC 1.2.1.18). Catalysed by malonate-semialdehyde dehydrogenase (acetylating) / methylmalonate-semialdehyde dehydrogenase: RPD_3302.
* D-Fructose 6-phosphate <=> D-Fructose 1,6-bisphosphate. ATP + D-Fructose 6-phosphate <=> ADP + D-Fructose 1,6-bisphosphate (R00756, EC 2.7.1.11). Catalysed by 6-phosphofructokinase 2: RPD_0347.
* Oxaloacetate <=> Phosphoenolpyruvate. ATP + Oxaloacetate <=> ADP + Phosphoenolpyruvate + CO2 (R00341, EC 4.1.1.49). Catalysed by phosphoenolpyruvate carboxykinase (ATP): RPD_0365.
* Benzoyl-CoA <=> Cyclohexa-1,5-diene-1-carbonyl-CoA. Benzoyl-CoA + Reduced ferredoxin + 2 ATP + 2 H2O <=> Cyclohexa-1,5-diene-1-carbonyl-CoA + Oxidized ferredoxin + 2 Orthophosphate + 2 ADP (R02451, EC 1.3.7.8). Catalysed by benzoyl-CoA reductase subunit C: RPD_1538; benzoyl-CoA reductase subunit B: RPD_1537; benzoyl-CoA reductase subunit A: RPD_1536; benzoyl-CoA reductase subunit D: RPD_1535.
* Thiosulfate <=> Tetrathionate. 2 Thiosulfate + 2 Ferricytochrome c <=> Tetrathionate + 2 Ferrocytochrome c (R00029, EC 1.8.2.2). Catalysed by thiosulfate dehydrogenase: RPD_2072.
* Thiosulfate <=> Sulfate. Thiosulfate + 5 H2O + 8 Ferricytochrome c <=> 2 Sulfate + 8 Ferrocytochrome c + 10 H+ (R10151). Catalysed by L-cysteine S-thiosulfotransferase: RPD_4256; L-cysteine S-thiosulfotransferase: RPD_4257; S-sulfosulfanyl-L-cysteine sulfohydrolase: RPD_4253; sulfane dehydrogenase subunit SoxC: RPD_4252; sulfur-oxidizing protein SoxY: RPD_4255; sulfur-oxidizing protein SoxZ: RPD_4254; S-disulfanyl-L-cysteine oxidoreductase SoxD: RPD_4251.
* Hydrogen sulfide <=> Sulfur. Hydrogen sulfide + 2 Ferricytochrome c <=> Sulfur + 2 Ferrocytochrome c + 2 H+ (R09499, EC 1.8.2.3). Catalysed by sulfide dehydrogenase [flavocytochrome c] flavoprotein chain: RPD_4247, RPD_4248.
* (Z)-But-2-ene-1,2,3-tricarboxylate <=> (2S,3R)-3-Hydroxybutane-1,2,3-tricarboxylate. (2S,3R)-3-Hydroxybutane-1,2,3-tricarboxylate <=> (Z)-But-2-ene-1,2,3-tricarboxylate + H2O (R04425, EC 4.2.1.99). Catalysed by aconitate hydratase A / 2-methylisocitrate dehydratase: RPD_0525.
* Acetaldehyde <=> Acetate. Acetaldehyde + NAD+ + H2O <=> Acetate + NADH + H+ (R00710, EC 1.2.1.3). Catalysed by aldehyde dehydrogenase (NAD+): RPD_2215.
* Acetate <=> Acetyl-CoA. ATP + Acetate + CoA <=> ADP + Acetyl-CoA + Orthophosphate (R00229, EC 6.2.1.13). Catalysed by acetate---CoA ligase (ADP-forming): RPD_1031, RPD_3312.
* Acetylene <=> Ethylene. Acetylene + Reduced ferredoxin + 2 H+ + ATP + H2O <=> Ethylene + Oxidized ferredoxin + ADP + Orthophosphate (R05496, EC 1.18.6.1). Catalysed by nitrogenase molybdenum-iron protein alpha chain: RPD_1074; nitrogenase iron protein NifH: RPD_1073; nitrogenase molybdenum-iron protein beta chain: RPD_1075.
* Glycolate <=> Glyoxylate. Glycolate + Oxygen <=> Glyoxylate + Hydrogen peroxide (R00475, EC 1.1.3.15). Catalysed by glycolate dehydrogenase FAD-linked subunit: RPD_4137; glycolate dehydrogenase FAD-binding subunit: RPD_4136; glycolate dehydrogenase iron-sulfur subunit: RPD_4135.
* Glycolate <=> Glyoxylate. Glycolate + Acceptor <=> Glyoxylate + Reduced acceptor (R00476, EC 1.1.99.14). Catalysed by glycolate dehydrogenase FAD-linked subunit: RPD_4137; glycolate dehydrogenase FAD-binding subunit: RPD_4136; glycolate dehydrogenase iron-sulfur subunit: RPD_4135.
* Glycolate <=> Glyoxylate. Glycolate + NAD+ <=> Glyoxylate + NADH + H+ (R00717, EC 1.1.1.26). Catalysed by glyoxylate reductase: RPD_0217.
* Succinate <=> Succinyl-CoA. Succinyl-CoA + Acetate <=> Acetyl-CoA + Succinate (R10343, EC 2.8.3.18). Catalysed by succinyl-CoA:acetate CoA-transferase: RPD_0322.
* Fumarate + Acetoacetate <=> 4-Fumarylacetoacetate. Acetoacetate + Fumarate <=> 4-Fumarylacetoacetate + H2O (R01364, EC 3.7.1.2). Catalysed by fumarylacetoacetase: RPD_1020.
* (S)-Malate <=> Glyoxylate. (S)-Malate + CoA <=> Acetyl-CoA + H2O + Glyoxylate (R00472, EC 2.3.3.9). Catalysed by malate synthase: RPD_1375.
* Pyruvate <=> Phosphoenolpyruvate. ATP + Pyruvate <=> ADP + Phosphoenolpyruvate (R00200, EC 2.7.1.40). Catalysed by pyruvate kinase: RPD_1402, RPD_2327.
* Pyruvate <=> Acetyl-CoA. Pyruvate + CoA + NAD+ <=> Acetyl-CoA + CO2 + NADH + H+ (R00209, EC 1.2.1.104). Catalysed by pyruvate dehydrogenase E1 component subunit alpha: RPD_2812; pyruvate dehydrogenase E1 component subunit beta: RPD_2811; pyruvate dehydrogenase E1 component: RPD_2214; dihydrolipoyl dehydrogenase: RPD_0550, RPD_2807; pyruvate dehydrogenase E2 component (dihydrolipoyllysine-residue acetyltransferase): RPD_2809.
* Pyruvate + Succinate semialdehyde <=> 2,4-Dihydroxyhept-2-enedioate. Succinate semialdehyde + Pyruvate <=> 2,4-Dihydroxyhept-2-enedioate (R01647, EC 4.1.2.52). Catalysed by 4-hydroxy-2-oxoheptanedioate aldolase: RPD_3586.
* Succinate semialdehyde <=> Succinate. Succinate semialdehyde + NAD+ + H2O <=> Succinate + NADH + H+ (R00713, EC 1.2.1.16). Catalysed by succinate-semialdehyde dehydrogenase / glutarate-semialdehyde dehydrogenase: RPD_0255.
* Succinate semialdehyde <=> Succinate. Succinate semialdehyde + NADP+ + H2O <=> Succinate + NADPH + H+ (R00714, EC 1.2.1.16, 1.2.1.79). Catalysed by succinate-semialdehyde dehydrogenase / glutarate-semialdehyde dehydrogenase: RPD_0255.
* (S)-3-Hydroxybutanoyl-CoA <=> Acetoacetyl-CoA. (S)-3-Hydroxybutanoyl-CoA + NADP+ <=> Acetoacetyl-CoA + NADPH + H+ (R01976, EC 1.1.1.157). Catalysed by 3-hydroxybutyryl-CoA dehydrogenase: RPD_0932.
* L-Glutamate <=> L-Glutamine. 2 L-Glutamate + NADP+ <=> L-Glutamine + 2-Oxoglutarate + NADPH + H+ (R00114, EC 1.4.1.13). Catalysed by glutamate synthase (NADPH) large chain: RPD_0875; glutamate synthase (NADPH) small chain: RPD_0876, RPD_0958.
* 2-Oxoglutarate <=> Succinyl-CoA. 2-Oxoglutarate + CoA + NAD+ <=> Succinyl-CoA + CO2 + NADH + H+ (R08549, EC 1.2.1.105). Catalysed by 2-oxoglutarate dehydrogenase E1 component: RPD_0544; dihydrolipoyl dehydrogenase: RPD_0550, RPD_2807; 2-oxoglutarate dehydrogenase E2 component (dihydrolipoamide succinyltransferase): RPD_0545.
* L-Glutamate <=> L-Glutamyl-tRNA(Glu). tRNA(Glu) + L-Glutamate + ATP <=> L-Glutamyl-tRNA(Glu) + Diphosphate + AMP (R05578, EC 6.1.1.17). Catalysed by glutamyl-tRNA synthetase: RPD_2842.
* (S)-4-Amino-5-oxopentanoate <=> 5-Aminolevulinate. 5-Aminolevulinate <=> (S)-4-Amino-5-oxopentanoate (R02272, EC 5.4.3.8). Catalysed by glutamate-1-semialdehyde 2,1-aminomutase: RPD_2366.
* 5-Aminolevulinate <=> Porphobilinogen. 2 5-Aminolevulinate <=> Porphobilinogen + 2 H2O (R00036, EC 4.2.1.24). Catalysed by porphobilinogen synthase: RPD_2660.
* Porphobilinogen <=> Hydroxymethylbilane. 4 Porphobilinogen + H2O <=> Hydroxymethylbilane + 4 Ammonia (R00084, EC 2.5.1.61). Catalysed by hydroxymethylbilane synthase: RPD_3772.
* Hydroxymethylbilane <=> Uroporphyrinogen III. Hydroxymethylbilane <=> Uroporphyrinogen III + H2O (R03165, EC 4.2.1.75). Catalysed by uroporphyrinogen-III synthase: RPD_0469.
* Uroporphyrinogen III <=> Precorrin 2. 2 S-Adenosyl-L-methionine + Uroporphyrinogen III <=> 2 S-Adenosyl-L-homocysteine + Precorrin 2 (R03194, EC 2.1.1.107). Catalysed by uroporphyrin-III C-methyltransferase / precorrin-2 dehydrogenase / sirohydrochlorin ferrochelatase: RPD_1379; uroporphyrin-III C-methyltransferase: RPD_2312.
* Precorrin 2 <=> Sirohydrochlorin. Precorrin 2 + NAD+ <=> Sirohydrochlorin + NADH + H+ (R03947, EC 1.3.1.76). Catalysed by uroporphyrin-III C-methyltransferase / precorrin-2 dehydrogenase / sirohydrochlorin ferrochelatase: RPD_1379.
* Isocitrate <=> Glyoxylate. Isocitrate <=> Succinate + Glyoxylate (R00479, EC 4.1.3.1). Catalysed by isocitrate/methylisocitrate lyase: RPD_4053.
* 3-Phospho-D-glycerate <=> 3-Phosphonooxypyruvate. 3-Phospho-D-glycerate + NAD+ <=> 3-Phosphonooxypyruvate + NADH + H+ (R01513, EC 1.1.1.95). Catalysed by D-3-phosphoglycerate dehydrogenase / 2-oxoglutarate reductase: RPD_3905, RPD_4078.
* D-Fructose 6-phosphate <=> D-Erythrose 4-phosphate. D-Fructose 6-phosphate + Orthophosphate <=> Acetyl phosphate + D-Erythrose 4-phosphate + H2O (R00761, EC 4.1.2.22). Catalysed by xylulose-5-phosphate/fructose-6-phosphate phosphoketolase: RPD_1492.
* D-Ribose 5-phosphate <=> 5-Phospho-alpha-D-ribose 1-diphosphate. ATP + D-Ribose 5-phosphate <=> AMP + 5-Phospho-alpha-D-ribose 1-diphosphate (R01049, EC 2.7.6.1). Catalysed by ribose-phosphate pyrophosphokinase: RPD_1442, RPD_3879.
* D-Lysine <=> 6-Amino-2-oxohexanoate. D-Lysine + 2-Oxo acid <=> 6-Amino-2-oxohexanoate + D-Amino acid (R02851, EC 2.6.1.21). Catalysed by D-alanine transaminase: RPD_2593.
* L-Serine <=> O-Acetyl-L-serine. L-Serine + Acetyl-CoA <=> O-Acetyl-L-serine + CoA (R00586, EC 2.3.1.30). Catalysed by serine O-acetyltransferase: RPD_3226, RPD_3288.

The pathway described above: Microbial metabolism in diverse environments - Rhodopseudomonas palustris BisB5
KEGG pathway rpd01120
Class: Pathway map
